Arginine and proline metabolism in Saccharomyces cerevisiae S288C
Subsystem of The Consensus Genome-Scale Metabolic Model of Yeast (hongzhonglu/digital_cell_course), a genome-scale metabolic model of Saccharomyces cerevisiae S288C. It holds 26 reactions and 16 genes.

- H+ + S-adenosyl-L-methionine -> carbon dioxide + S-adenosylmethioninamine in the cytoplasm. adenosylmethionine decarboxylase (EC 4.1.1.50), encoded by SPE2 [YOL052C]. PMID 3087344.
- putrescine + S-adenosylmethioninamine -> 5'-S-methyl-5'-thioadenosine + H+ + spermidine in the cytoplasm. spermidine synthase (EC 2.5.1.16), encoded by SPE3 [YPR069C].
- S-adenosylmethioninamine + spermidine -> 5'-S-methyl-5'-thioadenosine + H+ + spermine in the cytoplasm. spermine synthase (EC 2.5.1.22), encoded by SPE4 [YLR146C].
- H2O + oxygen + spermine -> 3-aminopropanal + hydrogen peroxide + spermidine in the cytoplasm. poylamine oxidase (EC 1.5.3.17), encoded by FMS1 [YMR020W]. PMID 12670477.
- acetyl-CoA + spermidine -> coenzyme A + H+ + N(1)-acetylspermidine in the cytoplasm. spermidine acetyltransferase, no gene assigned.
- acetyl-CoA + spermine -> coenzyme A + H+ + N(1)-acetylspermine in the cytoplasm. diamine transaminase, encoded by PAA1 [YDR071C].
- 4-guanidinobutanamide + H2O -> 4-guanidinobutanoic acid + ammonium in the cytoplasm. amidase (EC 6.3.5.7), encoded by AMD2 [YDR242W] or HER2 [YMR293C].
- 4-aminobutanal + H2O + NAD -> gamma-aminobutyrate + 2 H+ + NADH in the mitochondrion. Aminobutyraldehyde dehydrogenase (EC 1.2.1.5), encoded by ALD4 [YOR374W].
- 1-pyrroline-3-hydroxy-5-carboxylic acid + 2 H2O + NAD <-> erythro-4-hydroxy-L-glutamic acid + H+ + NADH in the mitochondrion. L-1-pyrroline-3-hydroxy-5-carboxylate dehydrogenase (EC 1.2.1.88), encoded by PUT2 [YHR037W].
- H2O + L-4-hydroxyglutamic semialdehyde + NAD <-> erythro-4-hydroxy-L-glutamic acid + 2 H+ + NADH in the mitochondrion. L-4-hydroxyglutamate semialdehyde dehydrogenase (EC 1.2.1.88), encoded by PUT2 [YHR037W].
- 2-oxoglutarate + erythro-4-hydroxy-L-glutamic acid -> 4-hydroxy-2-oxoglutarate + L-glutamate in the cytoplasm. L-erythro-4-hydroxyglutamate:2-oxoglutarate aminotransferase (EC 2.6.1.1), encoded by AAT2 [YLR027C].
- ATP + L-glutamate -> ADP + L-gamma-glutamyl phosphate in the cytoplasm. glutamate 5-kinase (EC 2.7.2.11), encoded by PRO1 [YDR300C].
- H+ + L-gamma-glutamyl phosphate + NADPH -> L-glutamic 5-semialdehyde + NADP(+) + phosphate in the cytoplasm. glutamate-5-semialdehyde dehydrogenase (EC 1.2.1.41), encoded by PRO2 [YOR323C].
- L-glutamic 5-semialdehyde <-> 1-pyrroline-5-carboxylate + H+ + H2O in the cytoplasm. L-glutamate 5-semialdehyde dehydratase, no gene assigned.
- 1-pyrroline-5-carboxylate + 2 H+ + NADPH -> L-proline + NADP(+) in the cytoplasm. pyrroline-5-carboxylate reductase (EC 1.5.1.2), encoded by PRO3 [YER023W].
- 4-aminobutanal + H2O + NADP(+) <-> gamma-aminobutyrate + 2 H+ + NADPH in the cytoplasm. 4-Aminobutyraldehyde:NAD+ oxidoreductase (EC 1.2.1.3), encoded by HFD1 [YMR110C]. added after new annotation (PR #142)
- 2-oxoglutarate + erythro-4-hydroxy-L-glutamic acid -> 4-hydroxy-2-oxoglutarate + L-glutamate in the peroxisome. L-erythro-4-hydroxyglutamate:2-oxoglutarate aminotransferase (EC 2.6.1.1), encoded by AAT2 [YLR027C].
- H+ + ornithine -> carbon dioxide + putrescine in the cytoplasm. ornithine decarboxylase (EC 4.1.1.17), encoded by SPE1 [YKL184W].
- 2-oxoglutarate + ornithine -> L-glutamate + L-glutamic 5-semialdehyde in the cytoplasm. ornithine transaminase (EC 2.6.1.13), encoded by CAR2 [YLR438W].
- 1-pyrroline-3-hydroxy-5-carboxylic acid + H+ + H2O -> L-4-hydroxyglutamic semialdehyde in the mitochondrion. L-1-pyrroline-3-hydroxy-5-carboxylate spontaneous conversion to L-4-hydroxyglutamate semialdehyde, no gene assigned.
- 4-aminobutanal + H2O + NAD -> gamma-aminobutyrate + 2 H+ + NADH in the cytoplasm. 4-aminobutanal:NAD+ 1-oxidoreductase; 4-aminobutyraldehyde:NAD+ oxidoreductase (EC 1.2.1.3), encoded by HFD1 [YMR110C]. added after new annotation (PR #142)
- H2O + NAD + N4-Acetylaminobutanal <-> 2 H+ + NADH + 4-Acetamidobutanoate in the cytoplasm. N4-Acetylaminobutanal:NAD+ oxidoreductase (EC 1.2.1.3), encoded by HFD1 [YMR110C]. added after new annotation (PR #142)
- N-phosphocreatine -> phosphate + creatinine in the cytoplasm. R07420, no gene assigned. added after the Biolog update (PR #149); seed:rxn05129;N-phosphocreatine_P Source
- ADP + H+ + N(omega)-phospho-L-arginine <-> ATP + L-arginine in the cytoplasm. ATP:L-arginine Nomega-phosphotransferase (EC 2.7.3.3), no gene assigned. added after the Biolog update (PR #149); rhea:22940;N(omega)-phospho-L-arginine_P Source
- 1-pyrroline-3-hydroxy-5-carboxylic acid + 2 H+ + NADPH -> NADP(+) + trans-4-hydroxy-L-proline in the cytoplasm. L-hydroxyproline reductase (NADP) (EC 1.5.1.2), encoded by PRO3 [YER023W].
- NAD + trans-4-hydroxy-L-proline <-> 1-pyrroline-3-hydroxy-5-carboxylic acid + 2 H+ + NADH in the cytoplasm. trans-4-hydroxy-L-proline dehydrogenase (EC 1.5.1.2), encoded by PRO3 [YER023W]. New rxns from databases curation (PR #304)